3-methylbutanol biosynthesis (engineered) in Bifidobacterium animalis
Subsystem of YL2 (AGStecher/OMM12-Resource), a genome-scale metabolic model of Bifidobacterium animalis. It holds 25 reactions and 7 genes.

reaction | equation | compartment | EC | gene rule | PMID
Ethanol:NAD+ oxidoreductase | NAD + Ethanol <-> H+ + NADH + Acetaldehyde | cytosol | 1.1.1.1 | QQQ90558_1 | -
(2R,3S)-3-methylmalate:NAD+ oxidoreductase | NAD + D-erythro-3-Methylmalate -> CO2 + NADH + 2-Oxobutyrate | cytosol | 1.1.1.85 | QQQ90711_1 | -
Glycerol:NAD+ oxidoreductase | NAD + Glycerol <-> H+ + NADH + D-Glyceraldehyde | cytosol | 1.1.1.1 | QQQ89607_1 or QQQ90282_1 or QQQ90558_1 | -
acetyl-CoA:3-methyl-2-oxobutanoate C-acetyltransferase (thioester-hydrolysing, carboxymethyl-forming) | H2O + Acetyl-CoA + 3-Methyl-2-oxobutanoate -> H+ + CoA + 2-Isopropylmalate | cytosol | 2.3.3.13, 4.1.3.12 | QQQ89738_1 | -
2-Isopropylmalate hydro-lyase | 2-Isopropylmalate <-> H2O + 2-Isopropylmaleate | cytosol | 4.2.1.33 | QQQ89761_1 and QQQ89762_1 | -
3-Isopropylmalate hydro-lyase | 3-Isopropylmalate <-> H2O + 2-Isopropylmaleate | cytosol | 4.2.1.33 | QQQ89761_1 and QQQ89762_1 | -
3-isopropylmalate dehydratase | 2-Isopropylmalate <-> 3-Isopropylmalate | cytosol | 4.2.1.33 | QQQ89761_1 and QQQ89762_1 | -
3-Isopropylmalate:NAD+ oxidoreductase | NAD + 3-Isopropylmalate <-> H+ + NADH + 2-isopropyl-3-oxosuccinate | cytosol | 1.1.1.85 | QQQ90711_1 | -
3-isopropylmalate dehydrogenase | NAD + 3-Isopropylmalate -> CO2 + NADH + 4MOP | cytosol | 1.1.1.85 | QQQ90711_1 | -
Retinol:NAD+ oxidoreductase | NAD + Retinol <-> H+ + NADH + Retinal | cytosol | 1.1.1.1 | QQQ90558_1 | -
Propane-1,3-diol:NAD+ 1-oxidoreductase | H+ + NADH + Propanal <-> NAD + Optal | cytosol | 1.1.1.1 | QQQ90558_1 | -
Phenylethylalcohol:NAD+ oxidoreductase | NAD + 2-phenylethanol <-> H+ + NADH + alpha-Tolualdehyde | cytosol | 1.1.1.1 | QQQ90558_1 | -
(3S)-3-Methyl-2-oxopentanoate carboxy-lyase | H+ + 3MOP -> CO2 + 2-Methylbutanal | cytosol | 4.1.1.72 | - | -
4-Hydroxyphenylethanol:NAD+ oxidoreductase | NAD + Tyrosol <-> H+ + NADH + 4-Hydroxyphenylacetaldehyde | cytosol | 1.1.1.1 | QQQ90558_1 | -
rxn03282 | NAD + 5beta-Cholestane-3alpha,7alpha,26-triol <-> H+ + NADH + 3alpha,7alpha-Dihydroxy-5beta-cholestan-26-al | cytosol | 1.1.1.1 | QQQ90558_1 | -
3,4-Dihydroxyphenylethyleneglycol:NAD+ oxidoreductase | NAD + 3,4-Dihydroxyphenylethyleneglycol <-> H+ + NADH + 3,4-Dihydroxymandelaldehyde | cytosol | 1.1.1.1 | QQQ90558_1 | -
3-Methylbutanol:NAD(P) oxidoreductase | NAD + Isoamyl alcohol <-> H+ + NADH + 3-Methylbutanal | cytosol | 1.1.1.1 | QQQ90558_1 | -
1-hydroxymethylnaphthalene:NAD+ oxidoreductase | NAD + 1-Naphthalenemethanol <-> H+ + NADH + 1-Naphthaldehyde | cytosol | 1.1.1.1 | QQQ90558_1 | -
(2-naphthyl)methanol:NAD+ oxidoreductase | NAD + (2-Naphthyl)methanol <-> H+ + NADH + 2-Naphthaldehyde | cytosol | 1.1.1.1 | QQQ90558_1 | -
Trichloroethanol:NAD+ oxidoreductase | H+ + NADH + Chloral hydrate -> H2O + NAD + Trichloroethanol | cytosol | 1.1.1.1 | QQQ90558_1 | -
alcophosphamide:NAD+ oxidoreductase | H+ + NADH + Aldophosphamide <-> NAD + Alcophosphamide | cytosol | 1.1.1.1 | QQQ90558_1 | -
2-phenyl-1,3-propanediol monocarbamate:NAD+ oxidoreductase | NAD + 2-Phenyl-1,3-propanediol monocarbamate <-> H+ + NADH + 3-Carbamoyl-2-phenylpropionaldehyde | cytosol | 1.1.1.1 | QQQ90558_1 | -
4-hydroxy-5-phenyltetrahydro-1,3-oxazin-2-one:NAD+ oxidoreductase | NAD + 4-Hydroxy-5-phenyltetrahydro-1,3-oxazin-2-one <-> H+ + NADH + 5-Phenyl-1,3-oxazinane-2,4-dione | cytosol | 1.1.1.1 | QQQ90558_1 | -
trans-3-Chloro-2-propene-1-ol:NAD+ oxidoreductase | NAD + trans-3-Chloro-2-propene-1-ol <-> H+ + NADH + 3-Chloroallyl aldehyde | cytosol | 1.1.1.1 | QQQ90558_1 | -
cis-3-Chloro-2-propene-1-ol:NAD+ oxidoreductase | NAD + cis-3-Chloro-2-propene-1-ol <-> H+ + NADH + cis-3-Chloroallyl aldehyde | cytosol | 1.1.1.1 | QQQ90558_1 | -